One subsystem of C__beijerinckii__iCM926 (wbryant/incognito), a genome-scale metabolic model of an organism or community that the file does not name: 25 reactions and 26 genes.

reaction | equation | compartment | EC | gene rule | PMID
Acetylornithine deacetylase | acorn + h2o => ac + orn | cytoplasm | 3.5.1.14, 3.5.1.16 | Cbei_0145 | -
Ornithine carbamoyltransferase | cbp + orn => citr-L + h + pi | cytoplasm | 2.1.3.3 | Cbei_2446 or Cbei_4521 or Cbei_4938 | -
Ornithine transaminase | akg + orn => glu-L + glu5sa | cytoplasm | 2.6.1.13 | Cbei_4520 | -
L-glutamate 5-semialdehyde dehydratase (spontaneous) | glu5sa => 1pyr5c + h + h2o | cytoplasm | - | - | -
Pyrroline-5-carboxylate reductase | 1pyr5c + 2 h + nadph => nadp + pro-L | cytoplasm | 1.5.1.2 | Cbei_5077 | -
Pyrroline-5-carboxylate reductase(nadh) | 1pyr5c + 2 h + nadh => nad + pro-L | cytoplasm | 1.5.1.2, 1.5.99.8 | Cbei_5077 | -
N-acetylglutamate synthase | accoa + glu-L => acglu + coa + h | cytoplasm | 2.3.1.1 | Cbei_4518 | -
Acetylglutamate kinase | acglu + atp => acg5p + adp | cytoplasm | 2.7.2.8 | Cbei_4519 | -
N-acetyl-g-glutamyl-phosphate reductase | acg5sa + nadp + pi <=> acg5p + h + nadph | cytoplasm | 1.2.1.38 | Cbei_4517 | -
Ornithine transacetylase | acorn + glu-L <=> acglu + orn | cytoplasm | 2.3.1.35 | Cbei_4518 | -
Acetylornithine transaminase | acorn + akg <=> acg5sa + glu-L | cytoplasm | 2.6.1.11 | Cbei_3891 or Cbei_4520 | -
N-acetylornithine deacetylase | acg5sa + h2o => ac + glu5sa | cytoplasm | - | Cbei_1967 | -
Glutamate 5-kinase | atp + glu-L => adp + glu5p | cytoplasm | 2.7.2.11 | Cbei_0024 | -
Glutamate-5-semialdehyde dehydrogenase | glu5p + h + nadph => glu5sa + nadp + pi | cytoplasm | 1.2.1.41 | Cbei_0025 or Cbei_4440 | -
GUANIDINOBUTANAMIDE-NH3-RXN | 4gudbd + h2o => 4gudbutn + nh4 | cytoplasm | 3.5.1.4 | Cbei_2128 | -
Arginine decarboxylase | arg-L + h => agm + co2 | cytoplasm | 4.1.1.19 | Cbei_4154 or Cbei_4411 | -
AGMIH | agm + h2o => carbputr + nh4 | cytoplasm | - | Cbei_1922 | -
CPAH | carbputr + 2 h + h2o => co2 + nh4 + ptrc | cytoplasm | - | Cbei_1921 | -
Putrescine Transaminase | akg + ptrc => 4abutn + glu-L | cytoplasm | 2.6.1.29, 2.6.1.82 | Cbei_4934 | -
CBXND | cbxnspmdn + 2 h => co2 + nspmdn | cytoplasm | - | Cbei_4408 | -
L erythro 4 Hydroxyglutamate2 oxoglutarate aminotransferase | akg + e4hglu => 4h2oglt + glu-L | cytoplasm | 2.6.1.23 | Cbei_4316 or Cbei_4794 | -
2-dehydro-3-deoxy-phosphogluconate aldolase | 4h2oglt <=> glx + pyr | cytoplasm | 4.1.3.16, 4.1.3.42 | Cbei_1836 or Cbei_2201 | -
EHGLAT2_D | e4hglu + oaa => 4h2oglt + asp-D | cytoplasm | - | Cbei_2762 | -
HPRO | 1p3h5c + 2 h + nadph => 4hpro-LT + nadp | cytoplasm | - | Cbei_5077 | -
N2AAPR | h + n2aap + nadph => n2aasa + nadp + pi | cytoplasm | - | Cbei_4517 | -

Subsystem: Arginine and proline metabolism